# Sulfur cycle - Porphyrobacter sp. LM 6
KEGG pathway porl01320
Organism: Porphyrobacter sp. LM 6 (Prokaryotes > Bacteria > Alphaproteobacteria > Porphyrobacter)
Genes are placed on KEGG's reference pathway by orthology. The organism may not use every step.
Class: Pathway map

Sulfur is one of the six most common chemical elements CHNOPS that constitute living organisms. This map shows a biogeochemical cycle of sulfur compounds and how different microorganisms are responsible for chemical transformations under different environments including atmospheric, hydrospheric and lithospheric environments. Details of chemical reactions and responsible enzymes are shown in map00920 for Sulfur metabolism. Here chemical transformations are represented by KEGG modules, including sulfur reduction from elemental sulfur to hydrogen sulfide by sulfur-reducing bacteria and archaea, sulfide oxidation from hydrogen sulfide to elemental sulfur by sulfur-oxidizing phototrophs, sulfur oxidataion from thiosulfate to sulfate by sulfur-oxidizing chemotrophs, dissimilatory sulfate reduction by sulfate-reducing bacteria and archaea, and assimilatory sulfate reduction by both prokaryotes and eukaryotes excluding animals.

Assimilatory sulfate reduction, sulfate => H2S (module M00176, partly present):
Step 1: Sulfate => Adenylyl sulfate. ATP + Sulfate <=> Diphosphate + Adenylyl sulfate (R00529, EC 2.7.7.4). Catalysed by bifunctional enzyme CysN/CysC: BG023_11251; sulfate adenylyltransferase subunit 2: BG023_11250.
Step 2: Adenylyl sulfate => 3'-Phosphoadenylyl sulfate. ATP + Adenylyl sulfate <=> ADP + 3'-Phosphoadenylyl sulfate (R00509, EC 2.7.1.25). Catalysed by bifunctional enzyme CysN/CysC: BG023_11251.
Step 3: 3'-Phosphoadenylyl sulfate => Sulfite. Thioredoxin + 3'-Phosphoadenylyl sulfate <=> Thioredoxin disulfide + Sulfite + Adenosine 3',5'-bisphosphate (R02021, EC 1.8.4.8). Catalysed by phosphoadenosine phosphosulfate reductase: BG023_111308.
Step 4: Sulfite => Hydrogen sulfide. Hydrogen sulfide + 3 NADP+ + 3 H2O <=> Sulfite + 3 NADPH + 3 H+ (R00858, EC 1.8.1.2). Catalysed by sulfite reductase (NADPH) hemoprotein beta-component: BG023_111310.

Further reactions:
  Hydrogen sulfide => L-Cysteine. O-Acetyl-L-serine + Hydrogen sulfide <=> L-Cysteine + Acetate (R00897, EC 2.5.1.47). Catalysed by cysteine synthase: BG023_111279, BG023_111903.

Modules complete in this genome:
  Cysteine biosynthesis, serine => cysteine (M00021)
